One subsystem of AGORA2 Acinetobacter baumannii NIPH 70, a genome-scale metabolic model of Acinetobacter baumannii NIPH 70, version 2.01: 158 reactions and 108 genes.

- ATP + H2O -> ADP + H+ + phosphate in the cytosol. Demand for ATP, Cytosolic, no gene assigned.
- -> DNA replication in the cytosol. DNA replication, encoded by F915_RS19580 and unknown gene and F915_RS19515 and F915_RS22080 and F915_RS21290 and F915_RS19510 and F915_RS15505 and F915_RS04580 and (F915_RS05600 or F915_RS05610 or F915_RS16020) and F915_RS06835 and unknown gene and F915_RS20955 and F915_RS19380 and F915_RS04590 and unknown gene and (F915_RS06160 or F915_RS12700) and unknown gene and F915_RS10040 and F915_RS20560 and F915_RS06470 and F915_RS19570 and F915_RS04575 and F915_RS04835.
- -> Protein biosynthesis in the cytosol. Protein biosynthesis, encoded by F915_RS12105 and F915_RS23160 and F915_RS07750 and F915_RS11720 and F915_RS09430 and F915_RS20635 and F915_RS17415 and F915_RS19675 and F915_RS20905 and F915_RS07965 and F915_RS07530 and F915_RS07945 and F915_RS07515 and F915_RS20550 and F915_RS09570 and F915_RS09425 and F915_RS20305 and F915_RS07980 and F915_RS20300 and F915_RS07950 and (F915_RS21190 or F915_RS10910) and F915_RS21705 and F915_RS08080 and F915_RS20910 and F915_RS09365 and F915_RS07300 and F915_RS19250 and F915_RS07955 and F915_RS07975 and unknown gene and F915_RS07960 and F915_RS09170 and F915_RS11295 and F915_RS07985 and F915_RS07995 and F915_RS17065 and F915_RS18595 and F915_RS08015 and F915_RS08030 and F915_RS08010 and F915_RS08035 and F915_RS19255 and F915_RS12095 and F915_RS20325 and F915_RS21330 and F915_RS23280 and F915_RS08070 and F915_RS07990 and F915_RS08055 and F915_RS09165 and F915_RS08000 and F915_RS22340 and F915_RS21710 and F915_RS08005 and F915_RS08060 and F915_RS09445 and F915_RS15310 and F915_RS12100 and F915_RS08065 and F915_RS07970 and F915_RS08025 and F915_RS07745 and F915_RS21700 and F915_RS09160 and F915_RS20285 and F915_RS06015 and F915_RS04640 and F915_RS08555 and F915_RS08020 and F915_RS23285 and F915_RS08040 and F915_RS20280 and F915_RS22930 and unknown gene and F915_RS08045 and F915_RS19490 and F915_RS20245.
- -> RNA transcription in the cytosol. RNA transcription, encoded by F915_RS09495 and F915_RS10405 and unknown gene and F915_RS21695 and unknown gene and F915_RS21690 and F915_RS08075 and F915_RS11215 and F915_RS08355 and F915_RS07525 and F915_RS23155 and F915_RS21445 and unknown gene.
Boundary reactions, cytosol, leaves the system: 4-Hydroxy-benzyl alcohol; 5-deoxyribose; 5-Methylthio-D-ribose; S-Adenosyl-4-methylthio-2-oxobutanoate; Sodium; Biotin; 5-Deoxyadenosine; [ThiS protein].
Boundary reactions, extracellular space, both ways: 2-Hydroxyphenylacetate; 4-Aminobutanoate; 4-hydroxyphenylacetate; 7-Aminoclonazepam; Malonate; L-cysteate(1-); Acetate; Acetoacetate; Acetaldehyde; N-acetyl-D-glucosamine; Adenine; Adenosylcobalamin; 2-Oxoglutarate; D-alanine; L-alanine; L-alanyl-L-aspartate; L-alanyl-L-glutamine; L-alanyl-L-glutamate; L-alanylglycine; L-alanyl-L-histidine; L-alanyl-L-leucine; L-alanyl-L-threonine; Allantoin; 7-Amino Nitrozepam; Arbutin; L-arginine; L-aspartate; (R)-3-hydroxybutyrate; Butyrate; butanesulfonate; calcium(2+); Cob(I)alamin; Cob(II)alamin; Cadmium; L-cysteinylglycine; Chloramphenicol; Choline; Citrate; Chloride; Carbon dioxide; Co2+; cytosine; Cu2+; Clonazepam; ethanesulfonate; Ethanol; Fe2+; Fe3+; Ferrichrome; D-Fructose; Fumarate; D-Galactarate; D-Galactonate; galactitol; D-Glucosamine; glycolaldehyde; D-glucose; D-glucarate(2-); L-glutamate; Glycine; Glycyl-L-asparagine; Glycyl-L-aspartate; glycine betaine; Gly-Cys; Glycyl-L-glutamine; Glycyl-L-glutamate; Glycylleucine; Glycyl-L-methionine; Glycylphenylalanine; Glycylproline; Glycyl-L-tyrosine; proton; Water; hexanesulfonate; Hg2+; L-histidine; Hypoxanthine; L-isoleucine; Isethionic acid; potassium; D-lactate; L-lactate; L-leucine; L-lysine; L-malate; Maltose; D-Mannose; methanol; D-Methionine; L-methionine; L-methionyl-L-alanine; L-methionine-R-sulfoxide; L-Methionine Sulfoxide; magnesium; Mn2+; D-Mannitol; 3-(n-Morpholino)Propanesulfonic Acid; Menaquinone 8; methanesulfonate; Sodium; Nicotinate; Nitrosochloramphenicol; Ammonium; Nitrite; Nitrate; Nitrazepam, Benzalin, Neozepam; O2; octadecanoate (n-C18:0); Ornithine; oxalate(2-); phenylacetate; Lead; L-phenylalanine; Protoheme; keto-phenylpyruvate; hydrogenphosphate; Pimelate; (R)-Pantothenate; Diphosphate; L-proline; R406; R788 (Fostamatinib); Riboflavin; Salicin; D-glucitol; D-serine; L-serine; sulfate; Spermidine; Succinate; Sucrose; sulfoacetate; Taurine; Thiamin; Trehalose; L-tryptophan; thiosulfate(2-); tetradecanoate (n-C14:0); L-tyrosine; uracil; L-valine; Xanthine; Zinc.
Boundary reactions, cytosol, both ways: Produced biomass; Sulfur; Thiocarboxy-[ThiS protein].

Genes: F915_RS19580, F915_RS19515, F915_RS22080, F915_RS21290, F915_RS19510, F915_RS15505, F915_RS04580, F915_RS05600, F915_RS05610, F915_RS16020, F915_RS06835, F915_RS20955, F915_RS19380, F915_RS04590, F915_RS06160, F915_RS12700, F915_RS10040, F915_RS20560, F915_RS06470, F915_RS19570, F915_RS04575, F915_RS04835, F915_RS12105, F915_RS23160, F915_RS07750, F915_RS11720, F915_RS09430, F915_RS20635, F915_RS17415, F915_RS19675, F915_RS20905, F915_RS07965, F915_RS07530, F915_RS07945, F915_RS07515, F915_RS20550, F915_RS09570, F915_RS09425, F915_RS20305, F915_RS07980, F915_RS20300, F915_RS07950, F915_RS21190, F915_RS10910, F915_RS21705, F915_RS08080, F915_RS20910, F915_RS09365, F915_RS07300, F915_RS19250, F915_RS07955, F915_RS07975, F915_RS07960, F915_RS09170, F915_RS11295, F915_RS07985, F915_RS07995, F915_RS17065, F915_RS18595, F915_RS08015, F915_RS08030, F915_RS08010, F915_RS08035, F915_RS19255, F915_RS12095, F915_RS20325, F915_RS21330, F915_RS23280, F915_RS08070, F915_RS07990, F915_RS08055, F915_RS09165, F915_RS08000, F915_RS22340, F915_RS21710, F915_RS08005, F915_RS08060, F915_RS09445, F915_RS15310, F915_RS12100, F915_RS08065, F915_RS07970, F915_RS08025, F915_RS07745, F915_RS21700, F915_RS09160, F915_RS20285, F915_RS06015, F915_RS04640, F915_RS08555, F915_RS08020, F915_RS23285, F915_RS08040, F915_RS20280, F915_RS22930, F915_RS08045, F915_RS19490, F915_RS20245, F915_RS09495, F915_RS10405, F915_RS21695, F915_RS21690, F915_RS08075, F915_RS11215, F915_RS08355, F915_RS07525, F915_RS23155, F915_RS21445

Subsystem: Exchange/demand reaction